Transport in Lacticaseibacillus rhamnosus CASL
Subsystem of Lactobacillus rhamnosus CASL (Tjmoutinho/Lactobacillus), a genome-scale metabolic model of Lacticaseibacillus rhamnosus CASL. It holds 110 reactions and 105 genes.
The model file names no subsystems; reactions are grouped by the subsystem or pathway that their identifiers have in BiGG, VMH, KEGG or MetaCyc, so a group may be only a fragment of its pathway.

1. hydrogenase (ubiquinone-8: 2 protons), EC 1.18.99.1
   2 H+ [cytosol] + H2 [cytosol] + Ubiquinone-8 [cytosol] => 2 H+ [extracellular] + Ubiquinol-8 [cytosol]
   Genes: 1078018_._5_._peg_._1354 or 1078018_._5_._peg_._1355 or 1078018_._5_._peg_._2625

2. L-methionine R-oxide transport via ABC system
   H2O [cytosol] + ATP [cytosol] + L-methionine R-oxide [extracellular] => ADP [cytosol] + Phosphate [cytosol] + H+ [cytosol] + L-methionine R-oxide [cytosol]
   Genes: (1078018_._5_._peg_._1002 or 1078018_._5_._peg_._1165 or 1078018_._5_._peg_._1179 or 1078018_._5_._peg_._1323) and 1078018_._5_._peg_._1177

3. Lead (Pb+2) ABC transporter
   H2O [cytosol] + ATP [cytosol] + Pb [cytosol] => ADP [cytosol] + Phosphate [cytosol] + H+ [cytosol] + Pb [extracellular]
   Genes: 1078018_._5_._peg_._1774 or 1078018_._5_._peg_._524

4. glycine transport in/out via proton symport, EC 2.A.3.1.-
   Glycine [extracellular] + H+ [extracellular] <=> Glycine [cytosol] + H+ [cytosol]
   Genes: 1078018_._5_._peg_._900

5. oligopeptide-transporting ATPase, EC 3.6.3.23, 3.A.1.5.-
   H2O [cytosol] + ATP [cytosol] + L-alanylglycine [extracellular] => ADP [cytosol] + Phosphate [cytosol] + H+ [cytosol] + L-alanylglycine [cytosol]
   Genes: (1078018_._5_._peg_._500 or 1078018_._5_._peg_._615 or 1078018_._5_._peg_._843) or (1078018_._5_._peg_._502 or 1078018_._5_._peg_._617 or 1078018_._5_._peg_._840) or (1078018_._5_._peg_._499 or 1078018_._5_._peg_._616 or 1078018_._5_._peg_._842) or (1078018_._5_._peg_._2084 or 1078018_._5_._peg_._2599 or 1078018_._5_._peg_._316 or 1078018_._5_._peg_._503 or 1078018_._5_._peg_._619 or 1078018_._5_._peg_._673)

6. Dipeptide transport via ABC system (ala-thr), EC 3.A.1.5.-
   H2O [cytosol] + ATP [cytosol] + ala-L-Thr-L [extracellular] => ADP [cytosol] + Phosphate [cytosol] + H+ [cytosol] + ala-L-Thr-L [cytosol]
   Genes: (1078018_._5_._peg_._500 or 1078018_._5_._peg_._615 or 1078018_._5_._peg_._843) or (1078018_._5_._peg_._502 or 1078018_._5_._peg_._617 or 1078018_._5_._peg_._840) or (1078018_._5_._peg_._499 or 1078018_._5_._peg_._616 or 1078018_._5_._peg_._842) or (1078018_._5_._peg_._2084 or 1078018_._5_._peg_._2599 or 1078018_._5_._peg_._316 or 1078018_._5_._peg_._503 or 1078018_._5_._peg_._619 or 1078018_._5_._peg_._673)

7. Dipeptide transport via ABC system (ala-glu), EC 3.A.1.5.-
   H2O [cytosol] + ATP [cytosol] + ala-L-glu-L [extracellular] => ADP [cytosol] + Phosphate [cytosol] + H+ [cytosol] + ala-L-glu-L [cytosol]
   Genes: (1078018_._5_._peg_._500 or 1078018_._5_._peg_._615 or 1078018_._5_._peg_._843) or (1078018_._5_._peg_._502 or 1078018_._5_._peg_._617 or 1078018_._5_._peg_._840) or (1078018_._5_._peg_._499 or 1078018_._5_._peg_._616 or 1078018_._5_._peg_._842) or (1078018_._5_._peg_._2084 or 1078018_._5_._peg_._2599 or 1078018_._5_._peg_._316 or 1078018_._5_._peg_._503 or 1078018_._5_._peg_._619 or 1078018_._5_._peg_._673)

8. salicin transport via PEP:Pyr PTS
   Phosphoenolpyruvate [cytosol] + Salicin [extracellular] <=> Pyruvate [cytosol] + Salicin-6P [cytosol]
   Genes: (1078018_._5_._peg_._1560 or 1078018_._5_._peg_._1788 or 1078018_._5_._peg_._2634) and (1078018_._5_._peg_._1560 or 1078018_._5_._peg_._1788 or 1078018_._5_._peg_._2634) and (1078018_._5_._peg_._1560 or 1078018_._5_._peg_._1788 or 1078018_._5_._peg_._2634) and (1078018_._5_._peg_._2155 or 1078018_._5_._peg_._651)

9. D-glucosamine transport via PEP:Pyr PTS
   Phosphoenolpyruvate [cytosol] + GLUM [extracellular] <=> Pyruvate [cytosol] + D-Glucosamine phosphate [cytosol]
   Genes: 1078018_._5_._peg_._2155 or 1078018_._5_._peg_._651

10. D-fructose transport via PEP:Pyr PTS
   Phosphoenolpyruvate [cytosol] + D-Fructose [extracellular] <=> Pyruvate [cytosol] + D-fructose-1-phosphate [cytosol]
   Genes: (1078018_._5_._peg_._1577 or 1078018_._5_._peg_._341) and (1078018_._5_._peg_._1577 or 1078018_._5_._peg_._341) and (1078018_._5_._peg_._2155 or 1078018_._5_._peg_._651) and 1078018_._5_._peg_._341

11. mannitol transport via PEP:Pyr PTS
   Phosphoenolpyruvate [cytosol] + D-Mannitol [extracellular] <=> Pyruvate [cytosol] + D-mannitol-1-phosphate [cytosol]
   Genes: (1078018_._5_._peg_._2155 or 1078018_._5_._peg_._651) and 1078018_._5_._peg_._1266 and 1078018_._5_._peg_._1266 and 1078018_._5_._peg_._1268

12. maltose transport via PEP:Pyr PTS
   Phosphoenolpyruvate [cytosol] + Maltose [extracellular] <=> Pyruvate [cytosol] + maltose-6-phosphate [cytosol]
   Genes: (1078018_._5_._peg_._1572 or 1078018_._5_._peg_._2250) and (1078018_._5_._peg_._1572 or 1078018_._5_._peg_._2250) and (1078018_._5_._peg_._2155 or 1078018_._5_._peg_._651)

13. sucrose transport via PEP:Pyr PTS
   Phosphoenolpyruvate [cytosol] + Sucrose [extracellular] <=> Pyruvate [cytosol] + 6-Phosphosucrose [cytosol]
   Genes: (1078018_._5_._peg_._2155 or 1078018_._5_._peg_._651) and 1078018_._5_._peg_._1847 and 1078018_._5_._peg_._1847

14. Galactitol transport via PEP:Pyr PTS
   Phosphoenolpyruvate [cytosol] + Dulcose [extracellular] <=> Pyruvate [cytosol] + Galactitol 1-phosphate [cytosol]
   Genes: (1078018_._5_._peg_._1516 or 1078018_._5_._peg_._882) and (1078018_._5_._peg_._2155 or 1078018_._5_._peg_._651)

15. N-Acetyl-D-glucosamine transport via PEP:Pyr PTS
   Phosphoenolpyruvate [cytosol] + N-Acetyl-D-glucosamine [extracellular] <=> Pyruvate [cytosol] + N-Acetyl-D-glucosamine 6-phosphate [cytosol]
   Genes: 1078018_._5_._peg_._2155 or 1078018_._5_._peg_._651

16. arbutin transport via PEP:Pyr PTS
   Phosphoenolpyruvate [cytosol] + Ursin [extracellular] <=> Pyruvate [cytosol] + Arbutin-6P [cytosol]
   Genes: (1078018_._5_._peg_._1560 or 1078018_._5_._peg_._1788 or 1078018_._5_._peg_._2634) and (1078018_._5_._peg_._1560 or 1078018_._5_._peg_._1788 or 1078018_._5_._peg_._2634) and (1078018_._5_._peg_._1560 or 1078018_._5_._peg_._1788 or 1078018_._5_._peg_._2634) and (1078018_._5_._peg_._2155 or 1078018_._5_._peg_._651)

17. Lactose transport via PEP:Pyr PTS
   Phosphoenolpyruvate [cytosol] + LACT [extracellular] <=> Pyruvate [cytosol] + Lactose-6-phosphate [cytosol]
   Genes: (1078018_._5_._peg_._641 or 1078018_._5_._peg_._705) or (1078018_._5_._peg_._1932 or 1078018_._5_._peg_._643) or (1078018_._5_._peg_._641 or 1078018_._5_._peg_._705)

18. D-sorbitol transport via PEP:Pyr PTS
   Phosphoenolpyruvate [cytosol] + Sorbitol [extracellular] <=> Pyruvate [cytosol] + Sorbitol 6-phosphate [cytosol]
   Genes: (1078018_._5_._peg_._2155 or 1078018_._5_._peg_._651) and 1078018_._5_._peg_._1434 and 1078018_._5_._peg_._1436

19. D-mannose transport via PEP:Pyr PTS
   Phosphoenolpyruvate [cytosol] + D-Mannose [extracellular] <=> Pyruvate [cytosol] + D-mannose-6-phosphate [cytosol]
   Genes: 1078018_._5_._peg_._2427 or ((1078018_._5_._peg_._1318 or 1078018_._5_._peg_._2429) and (1078018_._5_._peg_._2155 or 1078018_._5_._peg_._651) and 1078018_._5_._peg_._2428 and 1078018_._5_._peg_._2429)

20. D-glucose transport via PEP:Pyr PTS
   D-Glucose [extracellular] + Phosphoenolpyruvate [cytosol] <=> Pyruvate [cytosol] + D-glucose-6-phosphate [cytosol]
   Genes: (1078018_._5_._peg_._2155 or 1078018_._5_._peg_._651) or ((1078018_._5_._peg_._1572 or 1078018_._5_._peg_._2250) and (1078018_._5_._peg_._1572 or 1078018_._5_._peg_._2250))

21. trehalose transport via PEP:Pyr PTS
   Phosphoenolpyruvate [cytosol] + TRHL [extracellular] <=> Pyruvate [cytosol] + Trehalose 6-phosphate [cytosol]
   Genes: (1078018_._5_._peg_._2155 or 1078018_._5_._peg_._651) and 1078018_._5_._peg_._2356 and 1078018_._5_._peg_._2356

22. cellobiose transport via PEP:Pyr PTS
   Phosphoenolpyruvate [cytosol] + CELB [extracellular] <=> Pyruvate [cytosol] + cellobiose 6-phoshate [cytosol]
   Genes: ((1078018_._5_._peg_._1071 or 1078018_._5_._peg_._550 or 1078018_._5_._peg_._799) and (1078018_._5_._peg_._1075 or 1078018_._5_._peg_._548 or 1078018_._5_._peg_._796)) or (1078018_._5_._peg_._2451 or 1078018_._5_._peg_._547 or 1078018_._5_._peg_._797)

23. Cadmium-translocating P-type ATPase, EC 3.6.3.3, 3.6.3.46, 3.A.3.-.-
   H2O [cytosol] + ATP [cytosol] + Cd2+ [cytosol] => ADP [cytosol] + Phosphate [cytosol] + H+ [cytosol] + Cd2+ [extracellular]
   Genes: 1078018_._5_._peg_._1774 or 1078018_._5_._peg_._524

24. ATP phosphohydrolase (glycerol-3-phosphate-importing), EC 3.6.3.20, 7.6.2.j
   H2O [cytosol] + ATP [cytosol] + Glycerol-3-phosphate [extracellular] => ADP [cytosol] + Phosphate [cytosol] + H+ [cytosol] + Glycerol-3-phosphate [cytosol]
   Genes: 1078018_._5_._peg_._2568 or 1078018_._5_._peg_._2566 or 1078018_._5_._peg_._2567

25. H2Ot5
   H2O [cytosol] => H2O [extracellular]

26. oligopeptide-transporting ATPase, EC 3.6.3.23, 3.A.1.5.-
   H2O [cytosol] + ATP [cytosol] + Cys-Gly [extracellular] => ADP [cytosol] + Phosphate [cytosol] + H+ [cytosol] + Cys-Gly [cytosol]
   Genes: (1078018_._5_._peg_._500 or 1078018_._5_._peg_._615 or 1078018_._5_._peg_._843) or (1078018_._5_._peg_._502 or 1078018_._5_._peg_._617 or 1078018_._5_._peg_._840) or (1078018_._5_._peg_._499 or 1078018_._5_._peg_._616 or 1078018_._5_._peg_._842) or (1078018_._5_._peg_._2084 or 1078018_._5_._peg_._2599 or 1078018_._5_._peg_._316 or 1078018_._5_._peg_._503 or 1078018_._5_._peg_._619 or 1078018_._5_._peg_._673)

27. D-gluconate transport via proton symport, reversible
   H+ [extracellular] + GLCN [extracellular] <=> H+ [cytosol] + GLCN [cytosol]
   Genes: 1078018_._5_._peg_._1070

28. Ammonia transport via diffusion
   NH3 [extracellular] <=> NH3 [cytosol]
   Genes: 1078018_._5_._peg_._2332

29. hexanesulfonate transport via ABC system
   H2O [cytosol] + ATP [cytosol] + hexanesulfonate [extracellular] => ADP [cytosol] + Phosphate [cytosol] + H+ [cytosol] + hexanesulfonate [cytosol]
   Genes: 1078018_._5_._peg_._100

30. iron (II) transport via ABC system
   H2O [cytosol] + ATP [cytosol] + Fe2+ [extracellular] => ADP [cytosol] + Phosphate [cytosol] + H+ [cytosol] + Fe2+ [cytosol]
   Genes: 1078018_._5_._peg_._2683 or 1078018_._5_._peg_._2684

31. oligopeptide-transporting ATPase, EC 3.6.3.23, 3.A.1.5.-
   H2O [cytosol] + ATP [cytosol] + Gly-Met [extracellular] => ADP [cytosol] + Phosphate [cytosol] + H+ [cytosol] + Gly-Met [cytosol]
   Genes: (1078018_._5_._peg_._500 or 1078018_._5_._peg_._615 or 1078018_._5_._peg_._843) or (1078018_._5_._peg_._502 or 1078018_._5_._peg_._617 or 1078018_._5_._peg_._840) or (1078018_._5_._peg_._499 or 1078018_._5_._peg_._616 or 1078018_._5_._peg_._842) or (1078018_._5_._peg_._2084 or 1078018_._5_._peg_._2599 or 1078018_._5_._peg_._316 or 1078018_._5_._peg_._503 or 1078018_._5_._peg_._619 or 1078018_._5_._peg_._673)

32. phosphate-transporting ATPase, EC 3.6.3.27, 3.A.1.7.-, 7.3.2.1
   H2O [cytosol] + ATP [cytosol] + Phosphate [extracellular] <=> ADP [cytosol] + 2 Phosphate [cytosol] + H+ [cytosol]
   Genes: (1078018_._5_._peg_._165 or 1078018_._5_._peg_._2016) and (1078018_._5_._peg_._167 or 1078018_._5_._peg_._168) and 1078018_._5_._peg_._166

33. nonpolar-amino-acid-transporting ATPase, EC 3.6.3.22
   H2O [cytosol] + ATP [cytosol] + L-Methionine [extracellular] => ADP [cytosol] + Phosphate [cytosol] + L-Methionine [cytosol] + H+ [cytosol]
   Genes: (1078018_._5_._peg_._1002 or 1078018_._5_._peg_._1165 or 1078018_._5_._peg_._1179 or 1078018_._5_._peg_._1323) and 1078018_._5_._peg_._1177

34. cytochrome oxidase bo3 (ubiquinol-8: 2.5 protons)
   0.5 O2 [cytosol] + 2.5 H+ [cytosol] + Ubiquinol-8 [cytosol] => H2O [cytosol] + 2.5 H+ [extracellular] + Ubiquinone-8 [cytosol]
   Genes: (1078018_._5_._peg_._1354 or 1078018_._5_._peg_._1355 or 1078018_._5_._peg_._2625) and (1078018_._5_._peg_._1354 or 1078018_._5_._peg_._1355 or 1078018_._5_._peg_._2626)

35. Choline ABC transport
   H2O [cytosol] + ATP [cytosol] + Choline sulfate [extracellular] => ADP [cytosol] + Phosphate [cytosol] + H+ [cytosol] + Choline sulfate [cytosol]
   Genes: 1078018_._5_._peg_._2664

36. zinc transport via ABC system, EC 3.A.1.15.-, 7.2.2.s
   H2O [cytosol] + ATP [cytosol] + Zn2+ [extracellular] => ADP [cytosol] + Phosphate [cytosol] + Zn2+ [cytosol] + H+ [cytosol]
   Genes: 1078018_._5_._peg_._1068

37. choline transport via ABC system
   H2O [cytosol] + ATP [cytosol] + Choline [extracellular] => ADP [cytosol] + Phosphate [cytosol] + H+ [cytosol] + Choline [cytosol]
   Genes: 1078018_._5_._peg_._2664

38. oligopeptide-transporting ATPase, EC 3.6.3.23, 3.A.1.5.-
   H2O [cytosol] + ATP [cytosol] + ala-L-asp-L [extracellular] => ADP [cytosol] + Phosphate [cytosol] + H+ [cytosol] + ala-L-asp-L [cytosol]
   Genes: (1078018_._5_._peg_._500 or 1078018_._5_._peg_._615 or 1078018_._5_._peg_._843) or (1078018_._5_._peg_._502 or 1078018_._5_._peg_._617 or 1078018_._5_._peg_._840) or (1078018_._5_._peg_._499 or 1078018_._5_._peg_._616 or 1078018_._5_._peg_._842) or (1078018_._5_._peg_._2084 or 1078018_._5_._peg_._2599 or 1078018_._5_._peg_._316 or 1078018_._5_._peg_._503 or 1078018_._5_._peg_._619 or 1078018_._5_._peg_._673)

39. melibiose transport in via symport
   H+ [extracellular] + Melibiose [extracellular] <=> H+ [cytosol] + Melibiose [cytosol]
   Genes: 1078018_._5_._peg_._952

40. ethanesulfonate transport via ABC system
   H2O [cytosol] + ATP [cytosol] + ethanesulfonate [extracellular] => ADP [cytosol] + Phosphate [cytosol] + H+ [cytosol] + ethanesulfonate [cytosol]
   Genes: 1078018_._5_._peg_._100

41. ATP phosphohydrolase (taurine-importing), EC 3.6.3.36, 3.A.1.17.-
   H2O [cytosol] + ATP [cytosol] + Taurine [extracellular] => ADP [cytosol] + Phosphate [cytosol] + H+ [cytosol] + Taurine [cytosol]
   Genes: 1078018_._5_._peg_._100

42. Gly-Phe ABC transporters, EC 3.A.1.5.-
   H2O [cytosol] + ATP [cytosol] + Gly-Phe [extracellular] => ADP [cytosol] + Phosphate [cytosol] + H+ [cytosol] + Gly-Phe [cytosol]
   Genes: (1078018_._5_._peg_._500 or 1078018_._5_._peg_._615 or 1078018_._5_._peg_._843) or (1078018_._5_._peg_._502 or 1078018_._5_._peg_._617 or 1078018_._5_._peg_._840) or (1078018_._5_._peg_._499 or 1078018_._5_._peg_._616 or 1078018_._5_._peg_._842) or (1078018_._5_._peg_._2084 or 1078018_._5_._peg_._2599 or 1078018_._5_._peg_._316 or 1078018_._5_._peg_._503 or 1078018_._5_._peg_._619 or 1078018_._5_._peg_._673)

43. D-serine transport via proton symport, EC 2.A.3.1.-
   H+ [extracellular] + D-Serine [extracellular] <=> H+ [cytosol] + D-Serine [cytosol]
   Genes: 1078018_._5_._peg_._900

44. SERt2, EC 2.A.42.-.-
   L-Serine [extracellular] + H+ [extracellular] <=> L-Serine [cytosol] + H+ [cytosol]
   Genes: 1078018_._5_._peg_._900

45. D-methionine transport via ABC system, EC 7.4.2.j
   H2O [cytosol] + ATP [cytosol] + D-Methionine [extracellular] => ADP [cytosol] + Phosphate [cytosol] + H+ [cytosol] + D-Methionine [cytosol]
   Genes: (1078018_._5_._peg_._1002 or 1078018_._5_._peg_._1165 or 1078018_._5_._peg_._1179 or 1078018_._5_._peg_._1323) and 1078018_._5_._peg_._1177

46. Butyro-betaine ABC transport
   H2O [cytosol] + ATP [cytosol] + Butyro-betaine [extracellular] => ADP [cytosol] + Phosphate [cytosol] + H+ [cytosol] + Butyro-betaine [cytosol]
   Genes: (1078018_._5_._peg_._1897 or 1078018_._5_._peg_._2328) and (1078018_._5_._peg_._1898 or 1078018_._5_._peg_._2328) and (1078018_._5_._peg_._1899 or 1078018_._5_._peg_._2327)

47. Gly-Cys ABC transporters, EC 3.A.1.5.-
   H2O [cytosol] + ATP [cytosol] + Gly-Cys [extracellular] => ADP [cytosol] + Phosphate [cytosol] + H+ [cytosol] + Gly-Cys [cytosol]
   Genes: (1078018_._5_._peg_._500 or 1078018_._5_._peg_._615 or 1078018_._5_._peg_._843) or (1078018_._5_._peg_._502 or 1078018_._5_._peg_._617 or 1078018_._5_._peg_._840) or (1078018_._5_._peg_._499 or 1078018_._5_._peg_._616 or 1078018_._5_._peg_._842) or (1078018_._5_._peg_._2084 or 1078018_._5_._peg_._2599 or 1078018_._5_._peg_._316 or 1078018_._5_._peg_._503 or 1078018_._5_._peg_._619 or 1078018_._5_._peg_._673)

48. Xanthine ion-coupled transport, EC 2.A.40.-.-
   H+ [extracellular] + XAN [extracellular] <=> H+ [cytosol] + XAN [cytosol]
   Genes: 1078018_._5_._peg_._1042

49. oligopeptide-transporting ATPase, EC 3.6.3.23, 3.A.1.5.-
   H2O [cytosol] + ATP [cytosol] + Gly-Gln [extracellular] => ADP [cytosol] + Phosphate [cytosol] + H+ [cytosol] + Gly-Gln [cytosol]
   Genes: (1078018_._5_._peg_._500 or 1078018_._5_._peg_._615 or 1078018_._5_._peg_._843) or (1078018_._5_._peg_._502 or 1078018_._5_._peg_._617 or 1078018_._5_._peg_._840) or (1078018_._5_._peg_._499 or 1078018_._5_._peg_._616 or 1078018_._5_._peg_._842) or (1078018_._5_._peg_._2084 or 1078018_._5_._peg_._2599 or 1078018_._5_._peg_._316 or 1078018_._5_._peg_._503 or 1078018_._5_._peg_._619 or 1078018_._5_._peg_._673)

50. riboflavin transport in via proton symport
   H+ [extracellular] + Riboflavin [extracellular] <=> H+ [cytosol] + Riboflavin [cytosol]
   Genes: 1078018_._5_._peg_._366

51. ATP phosphohydrolase (disaccharide-importing), EC 3.6.3.18
   H2O [cytosol] + ATP [cytosol] + Amylotriose [extracellular] => ADP [cytosol] + Phosphate [cytosol] + H+ [cytosol] + Amylotriose [cytosol]
   Genes: 1078018_._5_._peg_._1414

52. D-alanine transport via proton symport, EC 2.A.3.1.-
   H+ [extracellular] + D-Alanine [extracellular] <=> H+ [cytosol] + D-Alanine [cytosol]
   Genes: 1078018_._5_._peg_._900 or 1078018_._5_._peg_._900

53. monosaccharide-transporting ATPase, EC 3.6.3.17
   H2O [cytosol] + ATP [cytosol] + Thyminose [extracellular] => ADP [cytosol] + Phosphate [cytosol] + H+ [cytosol] + Thyminose [cytosol]
   Genes: 1078018_._5_._peg_._1480 and 1078018_._5_._peg_._1481 and 1078018_._5_._peg_._1482

54. Maltose-ABC transport, EC 3.6.3.18, 3.6.3.19, 3.A.1.1.-
   H2O [cytosol] + ATP [cytosol] + Maltose [extracellular] => ADP [cytosol] + Phosphate [cytosol] + H+ [cytosol] + Maltose [cytosol]
   Genes: 1078018_._5_._peg_._1414

55. Isethionate transport via ABC system
   H2O [cytosol] + ATP [cytosol] + Isethionate [extracellular] => ADP [cytosol] + Phosphate [cytosol] + H+ [cytosol] + Isethionate [cytosol]
   Genes: 1078018_._5_._peg_._100

56. butanesulfonate transport via ABC system
   H2O [cytosol] + ATP [cytosol] + butanesulfonate [extracellular] => ADP [cytosol] + Phosphate [cytosol] + H+ [cytosol] + butanesulfonate [cytosol]
   Genes: 1078018_._5_._peg_._100

57. L-lysine reversible transport via proton symport
   L-Lysine [extracellular] + H+ [extracellular] <=> L-Lysine [cytosol] + H+ [cytosol]
   Genes: 1078018_._5_._peg_._63

58. Glycine betaine transport via ABC system, EC 3.A.1.12.-
   H2O [cytosol] + ATP [cytosol] + BET [extracellular] => ADP [cytosol] + Phosphate [cytosol] + H+ [cytosol] + BET [cytosol]
   Genes: ((1078018_._5_._peg_._1897 or 1078018_._5_._peg_._2328) and (1078018_._5_._peg_._1898 or 1078018_._5_._peg_._2328) and (1078018_._5_._peg_._1899 or 1078018_._5_._peg_._2327)) or (1078018_._5_._peg_._1899 or 1078018_._5_._peg_._2327)

59. Gly-Try ABC transporters, EC 3.A.1.5.-
   H2O [cytosol] + ATP [cytosol] + Gly-Tyr [extracellular] => ADP [cytosol] + Phosphate [cytosol] + H+ [cytosol] + Gly-Tyr [cytosol]
   Genes: (1078018_._5_._peg_._500 or 1078018_._5_._peg_._615 or 1078018_._5_._peg_._843) or (1078018_._5_._peg_._502 or 1078018_._5_._peg_._617 or 1078018_._5_._peg_._840) or (1078018_._5_._peg_._499 or 1078018_._5_._peg_._616 or 1078018_._5_._peg_._842) or (1078018_._5_._peg_._2084 or 1078018_._5_._peg_._2599 or 1078018_._5_._peg_._316 or 1078018_._5_._peg_._503 or 1078018_._5_._peg_._619 or 1078018_._5_._peg_._673)

60. ATP phosphohydrolase (ferric-ion-transporting), EC 3.6.3.30, 7.2.2.e
   H2O [cytosol] + ATP [cytosol] + fe3 [extracellular] => ADP [cytosol] + Phosphate [cytosol] + H+ [cytosol] + fe3 [cytosol]

61. Proton sodium antiport
   H+ [cytosol] + Na+ [extracellular] <=> H+ [extracellular] + Na+ [cytosol]
   Genes: 1078018_._5_._peg_._2225 or 1078018_._5_._peg_._2343 or 1078018_._5_._peg_._2343

62. manganese transport in via proton symport, EC 2.A.55.-.-
   Mn2+ [extracellular] + H+ [extracellular] => Mn2+ [cytosol] + H+ [cytosol]
   Genes: 1078018_._5_._peg_._127

63. cobalt transport in/out via permease (no H+)
   Co2+ [cytosol] <=> Co2+ [extracellular]
   Genes: 1078018_._5_._peg_._1035 or 1078018_._5_._peg_._1382

64. arsenobetaine transport in via ABC system
   H2O [cytosol] + ATP [cytosol] + ARSENOBETAINE [extracellular] => ADP [cytosol] + Phosphate [cytosol] + H+ [cytosol] + ARSENOBETAINE [cytosol]
   Genes: (1078018_._5_._peg_._1897 or 1078018_._5_._peg_._2328) and (1078018_._5_._peg_._1898 or 1078018_._5_._peg_._2328) and (1078018_._5_._peg_._1899 or 1078018_._5_._peg_._2327)

65. L-methionine S-oxide transport via ABC system
   H2O [cytosol] + ATP [cytosol] + L-Methionine S-oxide [extracellular] => ADP [cytosol] + Phosphate [cytosol] + H+ [cytosol] + L-Methionine S-oxide [cytosol]
   Genes: (1078018_._5_._peg_._1002 or 1078018_._5_._peg_._1165 or 1078018_._5_._peg_._1179 or 1078018_._5_._peg_._1323) and 1078018_._5_._peg_._1177

66. Mercury (Hg+2) ABC transporter
   H2O [cytosol] + ATP [cytosol] + Hg2+ [cytosol] => ADP [cytosol] + Phosphate [cytosol] + H+ [cytosol] + Hg2+ [extracellular]
   Genes: 1078018_._5_._peg_._1774 or 1078018_._5_._peg_._524

67. oligopeptide-transporting ATPase, EC 3.6.3.23, 3.A.1.5.-
   H2O [cytosol] + ATP [cytosol] + Ala-Leu [extracellular] => ADP [cytosol] + Phosphate [cytosol] + H+ [cytosol] + Ala-Leu [cytosol]
   Genes: (1078018_._5_._peg_._500 or 1078018_._5_._peg_._615 or 1078018_._5_._peg_._843) or (1078018_._5_._peg_._502 or 1078018_._5_._peg_._617 or 1078018_._5_._peg_._840) or (1078018_._5_._peg_._499 or 1078018_._5_._peg_._616 or 1078018_._5_._peg_._842) or (1078018_._5_._peg_._2084 or 1078018_._5_._peg_._2599 or 1078018_._5_._peg_._316 or 1078018_._5_._peg_._503 or 1078018_._5_._peg_._619 or 1078018_._5_._peg_._673)

68. cysteate transport via ABC system
   H2O [cytosol] + ATP [cytosol] + L-Cysteate [extracellular] => ADP [cytosol] + Phosphate [cytosol] + H+ [cytosol] + L-Cysteate [cytosol]
   Genes: 1078018_._5_._peg_._100

69. oligopeptide-transporting ATPase, EC 3.6.3.23
   H2O [cytosol] + ATP [cytosol] + gly-asp-L [extracellular] => ADP [cytosol] + Phosphate [cytosol] + H+ [cytosol] + gly-asp-L [cytosol]
   Genes: (1078018_._5_._peg_._500 or 1078018_._5_._peg_._615 or 1078018_._5_._peg_._843) or (1078018_._5_._peg_._502 or 1078018_._5_._peg_._617 or 1078018_._5_._peg_._840) or (1078018_._5_._peg_._499 or 1078018_._5_._peg_._616 or 1078018_._5_._peg_._842) or (1078018_._5_._peg_._2084 or 1078018_._5_._peg_._2599 or 1078018_._5_._peg_._316 or 1078018_._5_._peg_._503 or 1078018_._5_._peg_._619 or 1078018_._5_._peg_._673)

70. MOPS transport via ABC system
   H2O [cytosol] + ATP [cytosol] + MOPS [extracellular] => ADP [cytosol] + Phosphate [cytosol] + H+ [cytosol] + MOPS [cytosol]
   Genes: 1078018_._5_._peg_._100

71. cytochrome oxidase bd (menaquinol-8: 2 protons)
   0.5 O2 [cytosol] + 2 H+ [cytosol] + Menaquinol 8 [cytosol] => H2O [cytosol] + 2 H+ [extracellular] + Menaquinone 8 [cytosol]
   Genes: (1078018_._5_._peg_._1354 or 1078018_._5_._peg_._1355 or 1078018_._5_._peg_._2625) or (1078018_._5_._peg_._1354 or 1078018_._5_._peg_._1355 or 1078018_._5_._peg_._2626)

72. Crotono-betaine ABC transport
   H2O [cytosol] + ATP [cytosol] + crotonobetaine [extracellular] => ADP [cytosol] + Phosphate [cytosol] + H+ [cytosol] + crotonobetaine [cytosol]
   Genes: (1078018_._5_._peg_._1897 or 1078018_._5_._peg_._2328) and (1078018_._5_._peg_._1898 or 1078018_._5_._peg_._2328) and (1078018_._5_._peg_._1899 or 1078018_._5_._peg_._2327)

73. sulfoacetate transport via ABC system
   H2O [cytosol] + ATP [cytosol] + Sulfoacetate [extracellular] => ADP [cytosol] + Phosphate [cytosol] + H+ [cytosol] + Sulfoacetate [cytosol]
   Genes: 1078018_._5_._peg_._100

74. Dipeptide transport via ABC system (gly-pro-L), EC 3.A.1.5.-
   H2O [cytosol] + ATP [cytosol] + gly-pro-L [extracellular] => ADP [cytosol] + Phosphate [cytosol] + H+ [cytosol] + gly-pro-L [cytosol]
   Genes: (1078018_._5_._peg_._500 or 1078018_._5_._peg_._615 or 1078018_._5_._peg_._843) or (1078018_._5_._peg_._502 or 1078018_._5_._peg_._617 or 1078018_._5_._peg_._840) or (1078018_._5_._peg_._499 or 1078018_._5_._peg_._616 or 1078018_._5_._peg_._842) or (1078018_._5_._peg_._2084 or 1078018_._5_._peg_._2599 or 1078018_._5_._peg_._316 or 1078018_._5_._peg_._503 or 1078018_._5_._peg_._619 or 1078018_._5_._peg_._673)

75. maltohexaose transport via ABC system
   H2O [cytosol] + ATP [cytosol] + Maltohexaose [extracellular] => ADP [cytosol] + Phosphate [cytosol] + H+ [cytosol] + Maltohexaose [cytosol]
   Genes: 1078018_._5_._peg_._1414

76. Gly-Leu ABC transporters, EC 3.A.1.5.-
   H2O [cytosol] + ATP [cytosol] + Gly-Leu [extracellular] => ADP [cytosol] + Phosphate [cytosol] + H+ [cytosol] + Gly-Leu [cytosol]
   Genes: (1078018_._5_._peg_._500 or 1078018_._5_._peg_._615 or 1078018_._5_._peg_._843) or (1078018_._5_._peg_._502 or 1078018_._5_._peg_._617 or 1078018_._5_._peg_._840) or (1078018_._5_._peg_._499 or 1078018_._5_._peg_._616 or 1078018_._5_._peg_._842) or (1078018_._5_._peg_._2084 or 1078018_._5_._peg_._2599 or 1078018_._5_._peg_._316 or 1078018_._5_._peg_._503 or 1078018_._5_._peg_._619 or 1078018_._5_._peg_._673)

77. ABC-type manganese permease complex, EC 3.6.3.35, 3.A.1.15.-, 7.2.2.c
   H2O [cytosol] + ATP [cytosol] + Mn2+ [extracellular] => ADP [cytosol] + Phosphate [cytosol] + Mn2+ [cytosol] + H+ [cytosol]
   Genes: 1078018_._5_._peg_._117 and 1078018_._5_._peg_._118 and 1078018_._5_._peg_._119

78. O2 transport via diffusion
   O2 [extracellular] <=> O2 [cytosol]

79. Dipeptide transport via ABC system (gly-glu)
   H2O [cytosol] + ATP [cytosol] + gly-glu-L [extracellular] => ADP [cytosol] + Phosphate [cytosol] + H+ [cytosol] + gly-glu-L [cytosol]
   Genes: (1078018_._5_._peg_._500 or 1078018_._5_._peg_._615 or 1078018_._5_._peg_._843) or (1078018_._5_._peg_._502 or 1078018_._5_._peg_._617 or 1078018_._5_._peg_._840) or (1078018_._5_._peg_._499 or 1078018_._5_._peg_._616 or 1078018_._5_._peg_._842) or (1078018_._5_._peg_._2084 or 1078018_._5_._peg_._2599 or 1078018_._5_._peg_._316 or 1078018_._5_._peg_._503 or 1078018_._5_._peg_._619 or 1078018_._5_._peg_._673)

80. methanesulfonate transport via ABC system
   H2O [cytosol] + ATP [cytosol] + methanesulfonate [extracellular] => ADP [cytosol] + Phosphate [cytosol] + H+ [cytosol] + methanesulfonate [cytosol]
   Genes: 1078018_._5_._peg_._100

81. oligopeptide-transporting ATPase, EC 3.6.3.23, 3.A.1.5.-
   H2O [cytosol] + ATP [cytosol] + Ala-Gln [extracellular] => ADP [cytosol] + Phosphate [cytosol] + H+ [cytosol] + Ala-Gln [cytosol]
   Genes: (1078018_._5_._peg_._500 or 1078018_._5_._peg_._615 or 1078018_._5_._peg_._843) or (1078018_._5_._peg_._502 or 1078018_._5_._peg_._617 or 1078018_._5_._peg_._840) or (1078018_._5_._peg_._499 or 1078018_._5_._peg_._616 or 1078018_._5_._peg_._842) or (1078018_._5_._peg_._2084 or 1078018_._5_._peg_._2599 or 1078018_._5_._peg_._316 or 1078018_._5_._peg_._503 or 1078018_._5_._peg_._619 or 1078018_._5_._peg_._673)

82. Uracil permease, EC 2.A.40.-.-
   H+ [extracellular] + Uracil [extracellular] <=> H+ [cytosol] + Uracil [cytosol]
   Genes: 1078018_._5_._peg_._2137

83. ATP phosphohydrolase (polar-amino-acid-importing), EC 3.6.3.21, 7.4.2.1
   H2O [cytosol] + ATP [cytosol] + L-Glutamine [extracellular] => ADP [cytosol] + Phosphate [cytosol] + L-Glutamine [cytosol] + H+ [cytosol]
   Genes: 1078018_._5_._peg_._239 or 1078018_._5_._peg_._783

84. Dipeptide transport via ABC system (met-ala), EC 3.A.1.5.-
   H2O [cytosol] + ATP [cytosol] + met-L-ala-L [extracellular] => ADP [cytosol] + Phosphate [cytosol] + H+ [cytosol] + met-L-ala-L [cytosol]
   Genes: (1078018_._5_._peg_._500 or 1078018_._5_._peg_._615 or 1078018_._5_._peg_._843) or (1078018_._5_._peg_._502 or 1078018_._5_._peg_._617 or 1078018_._5_._peg_._840) or (1078018_._5_._peg_._499 or 1078018_._5_._peg_._616 or 1078018_._5_._peg_._842) or (1078018_._5_._peg_._2084 or 1078018_._5_._peg_._2599 or 1078018_._5_._peg_._316 or 1078018_._5_._peg_._503 or 1078018_._5_._peg_._619 or 1078018_._5_._peg_._673)

85. Dipeptide transport via ABC system (gly-asn), EC 3.A.1.5.-
   H2O [cytosol] + ATP [cytosol] + gly-asn-L [extracellular] => ADP [cytosol] + Phosphate [cytosol] + H+ [cytosol] + gly-asn-L [cytosol]
   Genes: (1078018_._5_._peg_._500 or 1078018_._5_._peg_._615 or 1078018_._5_._peg_._843) or (1078018_._5_._peg_._502 or 1078018_._5_._peg_._617 or 1078018_._5_._peg_._840) or (1078018_._5_._peg_._499 or 1078018_._5_._peg_._616 or 1078018_._5_._peg_._842) or (1078018_._5_._peg_._2084 or 1078018_._5_._peg_._2599 or 1078018_._5_._peg_._316 or 1078018_._5_._peg_._503 or 1078018_._5_._peg_._619 or 1078018_._5_._peg_._673)

86. Potassium uptake, EC 1.A.1.-.-
   K+ [extracellular] <=> K+ [cytosol]
   Genes: 1078018_._5_._peg_._2188

87. oligopeptide-transporting ATPase, EC 3.6.3.23, 3.A.1.5.-
   H2O [cytosol] + ATP [cytosol] + Ala-His [extracellular] => ADP [cytosol] + Phosphate [cytosol] + H+ [cytosol] + Ala-His [cytosol]
   Genes: (1078018_._5_._peg_._500 or 1078018_._5_._peg_._615 or 1078018_._5_._peg_._843) or (1078018_._5_._peg_._502 or 1078018_._5_._peg_._617 or 1078018_._5_._peg_._840) or (1078018_._5_._peg_._499 or 1078018_._5_._peg_._616 or 1078018_._5_._peg_._842) or (1078018_._5_._peg_._2084 or 1078018_._5_._peg_._2599 or 1078018_._5_._peg_._316 or 1078018_._5_._peg_._503 or 1078018_._5_._peg_._619 or 1078018_._5_._peg_._673)

88. thiamine transport via ABC system, EC 7.6.2.p
   H2O [cytosol] + ATP [cytosol] + Thiamin [extracellular] => ADP [cytosol] + Phosphate [cytosol] + H+ [cytosol] + Thiamin [cytosol]
   Genes: 1078018_._5_._peg_._1469 and 1078018_._5_._peg_._1470

89. Myo-inositol transporter 1
   H+ [extracellular] + L-Inositol [extracellular] <=> H+ [cytosol] + L-Inositol [cytosol]
   Genes: 1078018_._5_._peg_._2141 or 1078018_._5_._peg_._2156

90. CO2 transporter via diffusion
   CO2 [extracellular] <=> CO2 [cytosol]

91. folate transport via proton simport
   H+ [extracellular] + Folate [extracellular] => H+ [cytosol] + Folate [cytosol]

92. calcium transport in/out via proton antiporter, EC 2.A.19.-.-
   Ca2+ [extracellular] + H+ [cytosol] => Ca2+ [cytosol] + H+ [extracellular]

93. Heme transport via ABC system
   H2O [cytosol] + ATP [cytosol] + Heme [extracellular] => ADP [cytosol] + Phosphate [cytosol] + Heme [cytosol] + H+ [cytosol]

94. CoA transporter
   CoA [extracellular] => CoA [cytosol]

95. sulfate transport in via proton symport, EC 2.A.53.-.-
   Sulfate [extracellular] + H+ [extracellular] => Sulfate [cytosol] + H+ [cytosol]

96. NMN permease
   Nicotinamide ribonucleotide [extracellular] => Nicotinamide ribonucleotide [cytosol]

97. Octadecanoate transport via proton symport
   H+ [extracellular] + ocdca [extracellular] => H+ [cytosol] + ocdca [cytosol]

98. spermidine transport via ABC system, EC 3.6.3.31
   H2O [cytosol] + ATP [cytosol] + Spermidine [extracellular] => ADP [cytosol] + Phosphate [cytosol] + H+ [cytosol] + Spermidine [cytosol]

99. chlorideion transport out via diffusion
   Cl- [extracellular] => Cl- [cytosol]

100. ATP phosphohydrolase (polar-amino-acid-importing), EC 3.6.3.21, 3.A.1.3.-
   H2O [cytosol] + ATP [cytosol] + L-Arginine [extracellular] => ADP [cytosol] + Phosphate [cytosol] + L-Arginine [cytosol] + H+ [cytosol]

101. Menaquinone transport
   Menaquinone 7 [extracellular] => Menaquinone 7 [cytosol]

102. nonpolar-amino-acid-transporting ATPase, EC 3.6.3.22
   H2O [cytosol] + ATP [cytosol] + L-Valine [extracellular] => ADP [cytosol] + Phosphate [cytosol] + H+ [cytosol] + L-Valine [cytosol]

103. L-tryptophan transport in via proton symport, EC 2.A.3.1.-
   L-Tryptophan [extracellular] + H+ [extracellular] => L-Tryptophan [cytosol] + H+ [cytosol]

104. nonpolar-amino-acid-transporting ATPase, EC 3.6.3.22
   H2O [cytosol] + ATP [cytosol] + L-Isoleucine [extracellular] => ADP [cytosol] + Phosphate [cytosol] + H+ [cytosol] + L-Isoleucine [cytosol]

105. Copper transport via ABC system
   H2O [cytosol] + ATP [cytosol] + Cu2+ [extracellular] => ADP [cytosol] + Phosphate [cytosol] + Cu2+ [cytosol] + H+ [cytosol]
   Genes: 1078018_._5_._peg_._1774 or 1078018_._5_._peg_._524

106. Copper-transporting ATPase, EC 3.6.3.-, 3.6.3.4, 3.A.3.-.-
   H2O [cytosol] + ATP [cytosol] + Cu2+ [cytosol] => ADP [cytosol] + Phosphate [cytosol] + Cu2+ [extracellular] + H+ [cytosol]
   Genes: 1078018_._5_._peg_._1774 or 1078018_._5_._peg_._524

107. Mg2+-importing ATPase, EC 3.6.3.2, 7.2.2.m
   H2O [cytosol] + ATP [cytosol] + Mg [extracellular] => ADP [cytosol] + Phosphate [cytosol] + H+ [cytosol] + Mg [cytosol]

108. magnesium transport in/out via permease (no H+), EC 1.A.35.-.-
   Mg [cytosol] <=> Mg [extracellular]
   Genes: 1078018_._5_._peg_._1035 or 1078018_._5_._peg_._1382

109. monosaccharide-transporting ATPase, EC 3.6.3.17
   H2O [cytosol] + ATP [cytosol] + D-Ribose [extracellular] => ADP [cytosol] + Phosphate [cytosol] + H+ [cytosol] + D-Ribose [cytosol]
   Genes: 1078018_._5_._peg_._1480 and 1078018_._5_._peg_._1481 and 1078018_._5_._peg_._1482

110. D-ribose transport out via ABC system, EC 3.A.1.2.-
   H2O [cytosol] + ATP [cytosol] + D-Ribose [cytosol] => ADP [cytosol] + Phosphate [cytosol] + H+ [cytosol] + D-Ribose [extracellular]
   Genes: 1078018_._5_._peg_._1480 and 1078018_._5_._peg_._1481 and 1078018_._5_._peg_._1482